Pathway: Cysteine and methionine metabolism - Alteromonas sp. Mac1
KEGG pathway ale00270
Organism: Alteromonas sp. Mac1 (Prokaryotes > Bacteria > other Gammaproteobacteria > Alteromonas)
Derived from the reference map by orthology, which does not show that the pathway is active here.
Class: Metabolism > Amino acid metabolism

## Cysteine biosynthesis, serine => cysteine (module M00021, complete in this genome)
1. L-Serine <=> O-Acetyl-L-serine. L-Serine + Acetyl-CoA <=> O-Acetyl-L-serine + CoA (R00586, EC 2.3.1.30). Catalysed by serine O-acetyltransferase: cysE (AV939_01060), AV939_07515, AV939_13575, AV939_13755.
2. O-Acetyl-L-serine + Hydrogen sulfide => L-Cysteine. O-Acetyl-L-serine + Hydrogen sulfide <=> L-Cysteine + Acetate (R00897, EC 2.5.1.47). Catalysed by cysteine synthase: AV939_06130, AV939_17720.

## Methionine biosynthesis, aspartate => homoserine => methionine (module M00017, partly present)
1. L-Aspartate => 4-Phospho-L-aspartate. ATP + L-Aspartate <=> ADP + 4-Phospho-L-aspartate (R00480, EC 2.7.2.4). Catalysed by aspartate kinase: AV939_03945; bifunctional aspartokinase / homoserine dehydrogenase 1: thrA (AV939_15550).
2. 4-Phospho-L-aspartate => L-Aspartate 4-semialdehyde. L-Aspartate 4-semialdehyde + Orthophosphate + NADP+ <=> 4-Phospho-L-aspartate + NADPH + H+ (R02291, EC 1.2.1.11). Catalysed by aspartate-semialdehyde dehydrogenase: AV939_08665, AV939_12420.
3. L-Aspartate 4-semialdehyde <=> L-Homoserine. L-Homoserine + NAD+ <=> L-Aspartate 4-semialdehyde + NADH + H+ (R01773, EC 1.1.1.3). Catalysed by bifunctional aspartokinase / homoserine dehydrogenase 1: thrA. Alternatively: L-Homoserine + NADP+ <=> L-Aspartate 4-semialdehyde + NADPH + H+ (R01775, EC 1.1.1.3). Catalysed by bifunctional aspartokinase / homoserine dehydrogenase 1: thrA.
4. L-Homoserine <=> O-Succinyl-L-homoserine. Succinyl-CoA + L-Homoserine <=> CoA + O-Succinyl-L-homoserine (R01777, EC 2.3.1.46). Catalysed by homoserine O-acetyltransferase/O-succinyltransferase: AV939_08220; homoserine O-succinyltransferase/O-acetyltransferase: AV939_09865.
5. O-Succinyl-L-homoserine => L-Cystathionine. Reaction R03260. No gene is listed for this step.
6. From the product of step 3: L-Homoserine => O-Phospho-L-homoserine. ATP + L-Homoserine <=> ADP + O-Phospho-L-homoserine (R01771, EC 2.7.1.39). Catalysed by homoserine kinase: AV939_15545.
7. O-Phospho-L-homoserine => L-Cystathionine. Reaction R13363. No gene is listed for this step.
8. L-Cystathionine => L-Homocysteine. L-Cystathionine + H2O <=> L-Homocysteine + Ammonia + Pyruvate (R01286, EC 4.4.1.13). Catalysed by cysteine-S-conjugate beta-lyase: AV939_05630, AV939_16020.
9. L-Homocysteine => L-Methionine. 5-Methyltetrahydrofolate + L-Homocysteine <=> Tetrahydrofolate + L-Methionine (R00946, EC 2.1.1.13). Catalysed by 5-methyltetrahydrofolate--homocysteine methyltransferase: AV939_09855. Alternatively: 5-Methyltetrahydropteroyltri-L-glutamate + L-Homocysteine <=> Tetrahydropteroyltri-L-glutamate + L-Methionine (R04405, EC 2.1.1.14). Catalysed by 5-methyltetrahydropteroyltriglutamate--homocysteine methyltransferase: AV939_06400.

## Methionine degradation (module M00035, partly present)
1. L-Methionine => S-Adenosyl-L-methionine. Orthophosphate + Diphosphate + S-Adenosyl-L-methionine <=> ATP + L-Methionine + H2O (R00177, EC 2.5.1.6). Catalysed by S-adenosylmethionine synthetase: AV939_04320.
2. S-Adenosyl-L-methionine => S-Adenosyl-L-homocysteine. Reaction R04858. No gene is listed for this step.
3. S-Adenosyl-L-homocysteine => L-Homocysteine. S-Adenosyl-L-homocysteine + H2O <=> Adenosine + L-Homocysteine (R00192, EC 3.13.2.1). Catalysed by adenosylhomocysteinase: AV939_16265.
4. L-Serine + L-Homocysteine => L-Cystathionine. Reaction R01290. No gene is listed for this step.

## Further reactions
- 5'-Methylthioadenosine => 5-Methylthio-D-ribose. 5'-Methylthioadenosine + H2O <=> Adenine + 5-Methylthio-D-ribose (R01401, EC 3.2.2.9). Catalysed by adenosylhomocysteine nucleosidase: AV939_11720, AV939_15875.
- 5'-Methylthioadenosine => S-Methyl-5-thio-D-ribose 1-phosphate. 5'-Methylthioadenosine + Orthophosphate <=> Adenine + S-Methyl-5-thio-D-ribose 1-phosphate (R01402, EC 2.4.2.28). Catalysed by purine-nucleoside/S-methyl-5'-thioadenosine phosphorylase / adenosine deaminase: AV939_12985.
- S-Adenosyl-L-homocysteine => S-Ribosyl-L-homocysteine. S-Adenosyl-L-homocysteine + H2O <=> S-Ribosyl-L-homocysteine + Adenine (R00194, EC 3.2.2.9). Catalysed by adenosylhomocysteine nucleosidase: AV939_11720, AV939_15875.
- Methanethiol => L-Methionine. O-Acetyl-L-homoserine + Methanethiol <=> L-Methionine + Acetate (R00651, EC 2.5.1.49). Catalysed by O-acetylhomoserine (thiol)-lyase: AV939_06165, AV939_08975.
- L-Homoserine => O-Acetyl-L-homoserine. Acetyl-CoA + L-Homoserine <=> CoA + O-Acetyl-L-homoserine (R01776, EC 2.3.1.31). Catalysed by homoserine O-acetyltransferase/O-succinyltransferase: AV939_08220; homoserine O-succinyltransferase/O-acetyltransferase: AV939_09865.
- O-Acetyl-L-homoserine => L-Homocysteine. O-Acetyl-L-homoserine + Hydrogen sulfide <=> L-Homocysteine + Acetate (R01287, EC 2.5.1.49). Catalysed by O-acetylhomoserine (thiol)-lyase: AV939_06165, AV939_08975.
- O-Acetyl-L-homoserine => L-Homocysteine. O-Acetyl-L-homoserine + Thiosulfate + Thioredoxin + H+ <=> L-Homocysteine + Sulfite + Thioredoxin disulfide + Acetate (R02026). Catalysed by O-acetylhomoserine (thiol)-lyase: AV939_06165, AV939_08975.
- 2-Oxobutanoate <=> (S)-2-Aminobutanoate. (S)-2-Aminobutanoate + 2-Oxoglutarate <=> 2-Oxobutanoate + L-Glutamate (R10991, EC 2.6.1.42). Catalysed by branched-chain amino acid aminotransferase: AV939_19610.
- (S)-2-Aminobutanoate => gamma-L-Glutamyl-L-2-aminobutyrate. ATP + L-Glutamate + (S)-2-Aminobutanoate <=> ADP + Orthophosphate + gamma-L-Glutamyl-L-2-aminobutyrate (R10993, EC 6.3.2.2). Catalysed by glutamate---cysteine ligase: AV939_09460.
- L-Cysteine <=> Pyruvate. L-Cysteine + H2O <=> Hydrogen sulfide + Pyruvate + Ammonia (R00782, EC 4.4.1.13). Catalysed by cysteine-S-conjugate beta-lyase: AV939_05630, AV939_16020.
- 3-Sulfino-L-alanine => 3-Sulfinylpyruvate. 3-Sulfino-L-alanine + 2-Oxoglutarate <=> 3-Sulfinylpyruvate + L-Glutamate (R02619, EC 2.6.1.1). Catalysed by aspartate aminotransferase: AV939_06180.
- Mercaptopyruvate => Pyruvate. Mercaptopyruvate + Thioredoxin <=> Hydrogen sulfide + Pyruvate + Thioredoxin disulfide (R03105, EC 2.8.1.2). Catalysed by thiosulfate/3-mercaptopyruvate sulfurtransferase: AV939_05560.
- L-Cysteine <=> Mercaptopyruvate. L-Cysteine + 2-Oxoglutarate <=> Mercaptopyruvate + Glutamate (R00896, EC 2.6.1.1). Catalysed by aspartate aminotransferase: AV939_06180.
- L-Cysteate <=> 3-Sulfopyruvate. L-Cysteate + 2-Oxoglutarate <=> 3-Sulfopyruvate + L-Glutamate (R02433, EC 2.6.1.1). Catalysed by aspartate aminotransferase: AV939_06180.
- L-Cysteine <=> D-Cysteine (R00903, EC 5.1.1.10). Catalysed by amino-acid racemase: AV939_19495.
- L-Cystine => Thiocysteine. L-Cystine + H2O <=> Pyruvate + Ammonia + Thiocysteine (R02408, EC 4.4.1.13). Catalysed by cysteine-S-conjugate beta-lyase: AV939_05630, AV939_16020.
- L-Serine => Dehydroalanine. L-Serine <=> Dehydroalanine + H2O (R00590, EC 4.3.1.17). Catalysed by L-serine dehydratase: AV939_00560, AV939_05220.
- O-Phospho-L-serine <=> 3-Phosphonooxypyruvate. O-Phospho-L-serine + 2-Oxoglutarate <=> 3-Phosphonooxypyruvate + L-Glutamate (R04173, EC 2.6.1.52). Catalysed by phosphoserine aminotransferase: AV939_05790.
- 3-Phosphonooxypyruvate <=> 3-Phospho-D-glycerate. 3-Phospho-D-glycerate + NAD+ <=> 3-Phosphonooxypyruvate + NADH + H+ (R01513, EC 1.1.1.95). Catalysed by D-3-phosphoglycerate dehydrogenase / 2-oxoglutarate reductase: AV939_15125.
- O-Phospho-L-serine => L-Cysteine. O-Phospho-L-serine + Hydrogen sulfide <=> L-Cysteine + Orthophosphate (R07274, EC 2.5.1.47). Catalysed by cysteine synthase: AV939_06130, AV939_17720.
- L-Methionine S-oxide => L-Methionine. L-Methionine + Thioredoxin disulfide + H2O <=> L-Methionine S-oxide + Thioredoxin (R02025, EC 1.8.4.14). Catalysed by L-methionine (R)-S-oxide reductase: AV939_05295.
- (2R)-3-Sulfolactate <=> 3-Sulfopyruvate. (2R)-3-Sulfolactate + NAD+ <=> 3-Sulfopyruvate + NADH + H+ (R07136, EC 1.1.1.37). Catalysed by malate dehydrogenase: AV939_17180.

## Modules complete in this genome
- Cysteine biosynthesis, serine => cysteine (M00021)
